Fructose and mannose metabolism in Klebsiella pneumoniae subsp pneumoniae KPNIH14
Subsystem of AGORA2 Klebsiella pneumoniae subsp pneumoniae KPNIH14, a genome-scale metabolic model of Klebsiella pneumoniae subsp pneumoniae KPNIH14, version 2.01. It holds 28 reactions and 64 genes.
Reactions are grouped by the subsystem they have in other AGORA2 strains.

1. ATP:D-allose 6-phosphotransferase (A6PT)
   D-Allose + ATP <=> ADP + D-Allose 6-phosphate + H+  (cytoplasm)
   Genes: WP_004150816.1

2. alpha-D-mannosyl-3-phosphoglycerate phosphohydrolase (AMPGPH)
   2-(alpha-D-Mannosyl)-3-phosphoglycerate + H2O <=> H+ + 2(alpha-D-Mannosyl)-D-glycerate + phosphate  (cytoplasm)
   Genes: WP_002895164.1

3. D-Fructose 2-phosphate phosphatase (DF2PP)
   beta-D-Fructose 2-phosphate + H2O <=> D-Fructose + H+ + phosphate  (cytoplasm)
   Genes: WP_002911505.1

4. Hexokinase (D-Fructose:ATP) (HEX7), EC 2.7.1.1, 2.7.1.4
   ATP + D-Fructose => ADP + D-Fructose 6-phosphate + H+  (cytoplasm)

5. ADP:D-fructose-6-phosphate 1-phosphotransferase (ADP1P)
   ADP + D-Fructose 6-phosphate <=> AMP + D-Fructose 1,6-bisphosphate + H+  (cytoplasm)
   Genes: KPNIH14_RS14660 or WP_002882537.1 or KPNIH14_RS22445 or KPNIH14_RS26255 or WP_002886941.1 or WP_004153884.1 or KPNIH14_RS05975

6. mannitol-1-phosphate 5-dehydrogenase (M1PD), EC 1.1.1.17
   D-Mannitol 1-phosphate + NAD+ <=> D-Fructose 6-phosphate + H+ + NADH  (cytoplasm)
   Genes: KPNIH14_RS07165 or WP_004152045.1 or WP_004152045.1 or KPNIH14_RS07165

7. Mannose-6-Phosphate Isomerase (MAN6PI), EC 5.3.1.8
   D-Mannose 6-phosphate <=> D-Fructose 6-phosphate  (cytoplasm)
   Genes: KPNIH14_RS19245 or WP_002903312.1 or KPNIH14_RS15030

8. sorbitol-6-phosphate dehydrogenase (SBTPD), EC 1.1.1.140
   NAD+ + D-Sorbitol 6-phosphate <=> D-Fructose 6-phosphate + H+ + NADH  (cytoplasm)
   Genes: KPNIH14_RS24845 or WP_002884614.1 or KPNIH14_RS12140 or KPNIH14_RS12140 or KPNIH14_RS24845 or WP_002884614.1

9. Ketohexokinase (KHK), EC 2.7.1.3
   ATP + D-Fructose => ADP + D-Fructose 1-phosphate + H+  (cytoplasm)
   Genes: KPNIH14_RS00835

10. D-Fructose 1-Phosphate D-Glyceraldehyde-3-Phosphate-Lyase (FBA2), EC 4.1.2.13
   D-Fructose 1-phosphate <=> Dihydroxyacetone phosphate + D-Glyceraldehyde  (cytoplasm)
   Genes: KPNIH14_RS26250 or KPNIH14_RS19845

11. L-fuculose 1-phosphate aldolase (FCLPA), EC 4.1.2.17
   L-Fuculose 1-phosphate <=> Dihydroxyacetone phosphate + (S)-lactaldehyde  (cytoplasm)
   Genes: KPNIH14_RS25390 or KPNIH14_RS15525

12. Rhamnulose-1-phosphate aldolase (RMPA), EC 4.1.2.19
   L-Rhamnulose 1-phosphate <=> Dihydroxyacetone phosphate + (S)-lactaldehyde  (cytoplasm)
   Genes: WP_002882882.1 or KPNIH14_RS10760

13. Triokinase (TRIOK), EC 2.7.1.28
   ATP + D-Glyceraldehyde => ADP + Glyceraldehyde 3-phosphate + H+  (cytoplasm)
   Genes: KPNIH14_RS14855 or KPNIH14_RS25275 or WP_002904836.1 or WP_002915222.1

14. D-mannitol dehydrogenase (MANAD_D), EC 1.1.1.67, 1.1.1.11
   D-Mannitol + NAD+ <=> D-Fructose + H+ + NADH  (cytoplasm)
   Genes: KPNIH14_RS18435 or WP_002912678.1

15. xylose isomerase (XYLI2), EC 5.3.1.5
   D-glucose <=> D-Fructose  (cytoplasm)
   Genes: WP_002914200.1 or WP_002922139.1 or WP_002923185.1 or KPNIH14_RS01505 or KPNIH14_RS07240 or WP_002891476.1 or KPNIH14_RS12170 or WP_002884631.1

16. ATP:erythritol 4-phosphotransferase (ETLPT)
   ATP + Erythritol <=> ADP + D-Erythritol 4-phosphate  (cytoplasm)
   Genes: KPNIH14_RS07865 or WP_002922944.1

17. Fructose-2, 6-Bisphosphate 2-Phosphatase (FBP26), EC 3.1.3.46
   beta-D-fructofuranose 2,6-bisphosphate(4-) + H2O => D-Fructose 6-phosphate + phosphate  (cytoplasm)
   Genes: KPNIH14_RS10635 or KPNIH14_RS26785

18. L-fucose isomerase (FCI), EC 5.3.1.25
   L-fucose <=> L-fuculose  (cytoplasm)
   Genes: WP_002915510.1 or KPNIH14_RS25400

19. L-fuculokinase (FCLK), EC 2.7.1.51
   ATP + L-fuculose => ADP + L-Fuculose 1-phosphate + H+  (cytoplasm)
   Genes: WP_004151082.1 or KPNIH14_RS25405

20. Fucokinase (FK), EC 2.7.1.52
   ATP + L-fucose => ADP + L-Fucose 1-phosphate + H+  (cytoplasm)
   Genes: WP_002912941.1 or KPNIH14_RS18160 or WP_002917970.1

21. Hexokinase (D-Mannose:ATP) (HEX4), EC 2.7.1.1, 2.7.1.7
   ATP + D-Mannose => ADP + H+ + D-Mannose 6-phosphate  (cytoplasm)

22. Alpha-galactosidase (EC 3.2.1.22) (MANA4)
   H2O + mannotriose (beta-1,4) <=> D-Galactose + Melibiose  (cytoplasm)
   Genes: KPNIH14_RS10800 or KPNIH14_RS12625 or WP_004151861.1

23. L-rhamnose isomerase (RMI), EC 5.3.1.14
   L-Rhamnose <=> L-Rhamnulose  (cytoplasm)
   Genes: WP_004150375.1 or KPNIH14_RS10755 or WP_004150375.1 or KPNIH14_RS10755

24. rhamnulokinase (RMK), EC 2.7.1.5
   ATP + L-Rhamnulose => ADP + H+ + L-Rhamnulose 1-phosphate  (cytoplasm)
   Genes: WP_002882885.1 or KPNIH14_RS10750

25. D-Sorbitol Dehydrogenase (D-Fructose Producing) (SBTD_D2), EC 1.1.1.14, 1.1.1.15
   NAD+ + D-glucitol => D-Fructose + H+ + NADH  (cytoplasm)

26. D-Sorbitol oxidoreductase (SBTOR)
   NADP+ + D-glucitol <=> H+ + NADPH + L-Sorbose  (cytoplasm)

27. salicylaldehyde:NAD+ oxidoreductase (SCALDOR)
   H2O + NAD+ + Salicylaldehyde <=> 2 H+ + NADH + Salicylic acid, o-Hydroxybenzoic acid  (cytoplasm)
   Genes: WP_002905425.1 or WP_002913227.1 or WP_002920570.1 or KPNIH14_RS10370 or KPNIH14_RS16670

28. L-sorbose 1-phosphate reductase (SRBL1PR), EC 1.1.1.-
   NADPH + L-Sorbose 1-phosphate <=> NADP+ + D-Sorbitol 6-phosphate  (cytoplasm)
   Genes: KPNIH14_RS12115 or WP_002884587.1